Biosynthesis of secondary metabolites - Pontibacillus sp. ALD_SL1 (part 1 of 2)
KEGG pathway pona01110
Organism: Pontibacillus sp. ALD_SL1 (Prokaryotes > Bacteria > Bacilli > Pontibacillus)
The steps and any description are KEGG's general ones. This genome's genes are matched to them by orthology.
Only part of this genome's gene assignments is listed here.
Class: Pathway map

[Valine/isoleucine biosynthesis, pyruvate => valine / 2-oxobutanoate => isoleucine (module M00019, complete in this genome)]
1) Pyruvate <=> (S)-2-Acetolactate. (S)-2-Acetolactate + CO2 <=> 2 Pyruvate (R00226, EC 2.2.1.6). Catalysed by acetolactate synthase I/III small subunit: ilvN (IMZ31_06570).
2) (S)-2-Acetolactate <=> 3-Hydroxy-3-methyl-2-oxobutanoic acid (R05071, EC 1.1.1.86). Catalysed by ketol-acid reductoisomerase: ilvC (IMZ31_06565).
3) 3-Hydroxy-3-methyl-2-oxobutanoic acid <=> (R)-2,3-Dihydroxy-3-methylbutanoate. (R)-2,3-Dihydroxy-3-methylbutanoate + NADP+ <=> 3-Hydroxy-3-methyl-2-oxobutanoic acid + NADPH + H+ (R04440, EC 1.1.1.86). Catalysed by ketol-acid reductoisomerase: ilvC.
  Alternative to steps 2-3: (S)-2-Acetolactate => (R)-2,3-Dihydroxy-3-methylbutanoate. (R)-2,3-Dihydroxy-3-methylbutanoate + NADP+ <=> (S)-2-Acetolactate + NADPH + H+ (R04439, EC 1.1.1.86). Catalysed by ketol-acid reductoisomerase: ilvC.
4) (R)-2,3-Dihydroxy-3-methylbutanoate <=> 3-Methyl-2-oxobutanoic acid. (R)-2,3-Dihydroxy-3-methylbutanoate <=> 3-Methyl-2-oxobutanoic acid + H2O (R04441, EC 4.2.1.9). Catalysed by dihydroxy-acid dehydratase: ilvD (IMZ31_03015).
5) 3-Methyl-2-oxobutanoic acid <=> L-Valine. L-Valine + 2-Oxoglutarate <=> 3-Methyl-2-oxobutanoic acid + L-Glutamate (R01214, EC 2.6.1.42). Catalysed by branched-chain amino acid aminotransferase: ilvE (IMZ31_06585).
6) New starting compound: 2-Oxobutanoate <=> (S)-2-Aceto-2-hydroxybutanoate. Pyruvate + 2-Oxobutanoate <=> (S)-2-Aceto-2-hydroxybutanoate + CO2 (R08648, EC 2.2.1.6). Catalysed by acetolactate synthase I/III small subunit: ilvN.
7) (S)-2-Aceto-2-hydroxybutanoate <=> (R)-3-Hydroxy-3-methyl-2-oxopentanoate (R05069, EC 1.1.1.86). Catalysed by ketol-acid reductoisomerase: ilvC.
8) (R)-3-Hydroxy-3-methyl-2-oxopentanoate <=> (R)-2,3-Dihydroxy-3-methylpentanoate. (R)-2,3-Dihydroxy-3-methylpentanoate + NADP+ <=> (R)-3-Hydroxy-3-methyl-2-oxopentanoate + NADPH + H+ (R05068, EC 1.1.1.86). Catalysed by ketol-acid reductoisomerase: ilvC.
9) (R)-2,3-Dihydroxy-3-methylpentanoate <=> (S)-3-Methyl-2-oxopentanoic acid. (R)-2,3-Dihydroxy-3-methylpentanoate <=> (S)-3-Methyl-2-oxopentanoic acid + H2O (R05070, EC 4.2.1.9). Catalysed by dihydroxy-acid dehydratase: ilvD.
10) (S)-3-Methyl-2-oxopentanoic acid <=> L-Isoleucine. L-Isoleucine + 2-Oxoglutarate <=> (S)-3-Methyl-2-oxopentanoic acid + L-Glutamate (R02199, EC 2.6.1.42). Catalysed by branched-chain amino acid aminotransferase: ilvE.

[Glyoxylate cycle (module M00012, complete in this genome)]
1) Acetyl-CoA + Oxaloacetate <=> Citrate. Citrate + CoA <=> Acetyl-CoA + H2O + Oxaloacetate (R00351, EC 2.3.3.5). Catalysed by 2-methylcitrate synthase: citZ (IMZ31_14120).
2) Citrate <=> cis-Aconitate. Citrate <=> cis-Aconitate + H2O (R01325, EC 4.2.1.3). Catalysed by aconitate hydratase A / 2-methylisocitrate dehydratase: acnA (IMZ31_09085).
3) cis-Aconitate <=> Isocitrate. Isocitrate <=> cis-Aconitate + H2O (R01900, EC 4.2.1.3). Catalysed by aconitate hydratase A / 2-methylisocitrate dehydratase: acnA.
4) Isocitrate <=> Glyoxylate. Isocitrate <=> Succinate + Glyoxylate (R00479, EC 4.1.3.1). Catalysed by isocitrate/methylisocitrate lyase: aceA (IMZ31_01685).
5) Acetyl-CoA + Glyoxylate <=> (S)-Malate. (S)-Malate + CoA <=> Acetyl-CoA + H2O + Glyoxylate (R00472, EC 2.3.3.9). Catalysed by malate synthase: aceB (IMZ31_01690).
6) (S)-Malate <=> Oxaloacetate. (S)-Malate + NAD+ <=> Oxaloacetate + NADH + H+ (R00342, EC 1.1.1.37). Catalysed by malate dehydrogenase: mdh (IMZ31_14110).

[Leucine biosynthesis, 2-oxoisovalerate => 2-oxoisocaproate (module M00432, complete in this genome)]
1) 3-Methyl-2-oxobutanoic acid + Acetyl-CoA <=> alpha-Isopropylmalate. alpha-Isopropylmalate + CoA <=> Acetyl-CoA + 3-Methyl-2-oxobutanoic acid + H2O (R01213, EC 2.3.3.13). Catalysed by 2-isopropylmalate synthase: IMZ31_06560.
2) alpha-Isopropylmalate <=> (2R,3S)-3-Isopropylmalate. alpha-Isopropylmalate <=> 2-Isopropylmaleate + H2O (R03968, EC 4.2.1.33). Catalysed by 3-isopropylmalate/(R)-2-methylmalate dehydratase large subunit: leuC (IMZ31_06550); 3-isopropylmalate/(R)-2-methylmalate dehydratase small subunit: leuD (IMZ31_06545). Then: (2R,3S)-3-Isopropylmalate <=> 2-Isopropylmaleate + H2O (R04001, EC 4.2.1.33). Catalysed by 3-isopropylmalate/(R)-2-methylmalate dehydratase large subunit: leuC; 3-isopropylmalate/(R)-2-methylmalate dehydratase small subunit: leuD.
3) (2R,3S)-3-Isopropylmalate => 4-Methyl-2-oxopentanoate. (2R,3S)-3-Isopropylmalate + NAD+ <=> (2S)-2-Isopropyl-3-oxosuccinate + NADH + H+ (R04426, EC 1.1.1.85). Catalysed by 3-isopropylmalate dehydrogenase: leuB (IMZ31_06555). Then: 4-Methyl-2-oxopentanoate + CO2 <=> (2S)-2-Isopropyl-3-oxosuccinate (R01652). Non-enzymatic.

[Cysteine biosynthesis, serine => cysteine (module M00021, complete in this genome)]
1) L-Serine <=> O-Acetyl-L-serine. L-Serine + Acetyl-CoA <=> O-Acetyl-L-serine + CoA (R00586, EC 2.3.1.30). Catalysed by serine O-acetyltransferase: cysE (IMZ31_00620).
2) O-Acetyl-L-serine + Hydrogen sulfide <=> L-Cysteine. O-Acetyl-L-serine + Hydrogen sulfide <=> L-Cysteine + Acetate (R00897, EC 2.5.1.47). Catalysed by cysteine synthase: cysK (IMZ31_00465), cysK (IMZ31_18310).

[Histidine biosynthesis, PRPP => histidine (module M00026, partly present)]
1) 5-Phospho-alpha-D-ribose 1-diphosphate <=> 1-(5-Phospho-D-ribosyl)-ATP. Reaction R01071.
2) 1-(5-Phospho-D-ribosyl)-ATP <=> Phosphoribosyl-AMP. Reaction R04035.
3) Phosphoribosyl-AMP <=> 5-(5-Phospho-D-ribosylaminoformimino)-1-(5-phosphoribosyl)-imidazole-4-carboxamide. Reaction R04037.
4) 5-(5-Phospho-D-ribosylaminoformimino)-1-(5-phosphoribosyl)-imidazole-4-carboxamide <=> N-(5'-Phospho-D-1'-ribulosylformimino)-5-amino-1-(5''-phospho-D-ribosyl)-4-imidazolecarboxamide (R04640, EC 5.3.1.16). Catalysed by phosphoribosylformimino-5-aminoimidazole carboxamide ribotide isomerase: hisA (IMZ31_16020).
5) N-(5'-Phospho-D-1'-ribulosylformimino)-5-amino-1-(5''-phospho-D-ribosyl)-4-imidazolecarboxamide <=> D-erythro-1-(Imidazol-4-yl)glycerol 3-phosphate. N-(5'-Phospho-D-1'-ribulosylformimino)-5-amino-1-(5''-phospho-D-ribosyl)-4-imidazolecarboxamide + L-Glutamine <=> D-erythro-1-(Imidazol-4-yl)glycerol 3-phosphate + 1-(5'-Phosphoribosyl)-5-amino-4-imidazolecarboxamide + L-Glutamate (R04558, EC 4.3.2.10). Catalysed by imidazole glycerol-phosphate synthase subunit HisF: hisF (IMZ31_16015); imidazole glycerol-phosphate synthase subunit HisH: hisH (IMZ31_16025).
6) D-erythro-1-(Imidazol-4-yl)glycerol 3-phosphate <=> 3-(Imidazol-4-yl)-2-oxopropyl phosphate. D-erythro-1-(Imidazol-4-yl)glycerol 3-phosphate <=> 3-(Imidazol-4-yl)-2-oxopropyl phosphate + H2O (R03457, EC 4.2.1.19). Catalysed by imidazoleglycerol-phosphate dehydratase: hisB (IMZ31_16030).
7) 3-(Imidazol-4-yl)-2-oxopropyl phosphate <=> L-Histidinol phosphate. Reaction R03243.
8) L-Histidinol phosphate <=> L-Histidinol. Reaction R03013.
9) L-Histidinol <=> L-Histidinal. L-Histidinol + NAD+ <=> L-Histidinal + NADH + H+ (R03012, EC 1.1.1.23). Catalysed by histidinol dehydrogenase: hisD (IMZ31_16035).
10) L-Histidinal <=> L-Histidine. L-Histidinal + H2O + NAD+ <=> L-Histidine + NADH + H+ (R01163, EC 1.1.1.23). Catalysed by histidinol dehydrogenase: hisD.

[Heme biosynthesis, plants and bacteria, glutamate => heme (module M00121, partly present)]
1) L-Glutamate <=> L-Glutamyl-tRNA(Glu). Reaction R05578.
2) L-Glutamyl-tRNA(Glu) <=> (S)-4-Amino-5-oxopentanoate. Reaction R04109.
3) (S)-4-Amino-5-oxopentanoate <=> 5-Aminolevulinate. Reaction R02272.
4) 5-Aminolevulinate <=> Porphobilinogen. 2 5-Aminolevulinate <=> Porphobilinogen + 2 H2O (R00036, EC 4.2.1.24). Catalysed by porphobilinogen synthase: hemB (IMZ31_13700).
5) Porphobilinogen <=> Hydroxymethylbilane. 4 Porphobilinogen + H2O <=> Hydroxymethylbilane + 4 Ammonia (R00084, EC 2.5.1.61). Catalysed by hydroxymethylbilane synthase: hemC (IMZ31_13710).
6) Hydroxymethylbilane <=> Uroporphyrinogen III. Reaction R03165.
7) Uroporphyrinogen III <=> Coproporphyrinogen III. Uroporphyrinogen III <=> Coproporphyrinogen III + 4 CO2 (R03197, EC 4.1.1.37). Catalysed by uroporphyrinogen decarboxylase: hemE (IMZ31_03975).
8) Coproporphyrinogen III <=> Protoporphyrinogen IX. Reaction R03220 or R06895.
9) Protoporphyrinogen IX <=> Protoporphyrin. Protoporphyrinogen IX + 3 Oxygen <=> Protoporphyrin + 3 Hydrogen peroxide (R03222, EC 1.3.3.4). Catalysed by protoporphyrinogen/coproporphyrinogen III oxidase: hemY (IMZ31_03985).
10) Protoporphyrin <=> Heme. Protoporphyrin + Fe2+ <=> Heme + 2 H+ (R00310, EC 4.98.1.1). Catalysed by protoporphyrin/coproporphyrin ferrochelatase: hemH (IMZ31_03980).

[Phenylalanine biosynthesis, chorismate => phenylpyruvate => phenylalanine (module M00024, partly present)]
1) Chorismate <=> Prephenate (R01715, EC 5.4.99.5). Catalysed by chorismate mutase: aroH (IMZ31_10080).
2) Prephenate <=> Phenylpyruvate. Prephenate <=> Phenylpyruvate + H2O + CO2 (R01373, EC 4.2.1.51). Catalysed by prephenate dehydratase: pheA (IMZ31_13505).
3) Phenylpyruvate <=> L-Phenylalanine. L-Phenylalanine + 2-Oxoglutarate <=> Phenylpyruvate + L-Glutamate (R00694, EC 2.6.1.1). Catalysed by aspartate aminotransferase: IMZ31_09940.

[C10-C20 isoprenoid biosynthesis, bacteria (module M00364, partly present)]
1) Dimethylallyl diphosphate + Isopentenyl diphosphate <=> Geranyl diphosphate. Dimethylallyl diphosphate + Isopentenyl diphosphate <=> Diphosphate + Geranyl diphosphate (R01658, EC 2.5.1.1). Catalysed by geranylgeranyl diphosphate synthase, type II: IMZ31_12470.
2) Geranyl diphosphate + Isopentenyl diphosphate <=> trans,trans-Farnesyl diphosphate. Geranyl diphosphate + Isopentenyl diphosphate <=> Diphosphate + trans,trans-Farnesyl diphosphate (R02003, EC 2.5.1.10). Catalysed by geranylgeranyl diphosphate synthase, type II: IMZ31_12470.
3) trans,trans-Farnesyl diphosphate + Isopentenyl diphosphate <=> Geranylgeranyl diphosphate. trans,trans-Farnesyl diphosphate + Isopentenyl diphosphate <=> Diphosphate + Geranylgeranyl diphosphate (R02061, EC 2.5.1.29). Catalysed by geranylgeranyl diphosphate synthase, type II: IMZ31_12470.

[Trehalose biosynthesis, D-glucose-1P => trehalose (module M00565, partly present)]
1) D-Glucose 1-phosphate <=> ADP-glucose. ATP + D-Glucose 1-phosphate <=> Diphosphate + ADP-glucose (R00948, EC 2.7.7.27). Catalysed by glucose-1-phosphate adenylyltransferase: IMZ31_18470.
2) ADP-glucose <=> Amylose. ADP-glucose + Amylose <=> ADP + Amylose (R02421, EC 2.4.1.21). Catalysed by starch synthase: glgA (IMZ31_18460).
3) Amylose <=> Starch (R02110, EC 2.4.1.18). Catalysed by 1,4-alpha-glucan branching enzyme: glgB (IMZ31_18475).
4) Starch <=> Maltodextrin. Reaction R11261.
5) Maltodextrin <=> 1-alpha-D-[(1->4)-alpha-D-Glucosyl](n-1)-alpha-D-glucopyranoside. Reaction R01824.
6) 1-alpha-D-[(1->4)-alpha-D-Glucosyl](n-1)-alpha-D-glucopyranoside <=> alpha,alpha-Trehalose. Reaction R11256.

[Ornithine-ammonia cycle (module M00978, partly present)]
1) Ammonia <=> L-Glutamine. ATP + L-Glutamate + Ammonia <=> ADP + Orthophosphate + L-Glutamine (R00253, EC 6.3.1.2). Catalysed by glutamine synthetase: glnA (IMZ31_08995), glnA (IMZ31_14870).
2) L-Glutamine <=> Carbamoyl phosphate. 2 ATP + L-Glutamine + HCO3- + H2O <=> 2 ADP + Orthophosphate + L-Glutamate + Carbamoyl phosphate (R00575, EC 6.3.5.5). Catalysed by carbamoyl-phosphate synthase large subunit: carB (IMZ31_08195); carbamoyl-phosphate synthase small subunit: carA (IMZ31_08190).
3) Carbamoyl phosphate <=> L-Citrulline. Reaction R01398.
4) L-Citrulline <=> N-(L-Arginino)succinate. Reaction R01954.
5) N-(L-Arginino)succinate <=> L-Arginine. N-(L-Arginino)succinate <=> Fumarate + L-Arginine (R01086, EC 4.3.2.1). Catalysed by argininosuccinate lyase: argH (IMZ31_03045).
6) L-Arginine <=> CO2 + Ammonia. Reaction R13308.

[Further reactions]
  15-cis-Phytoene <=> all-trans-Phytofluene. 15-cis-Phytoene + Acceptor <=> all-trans-Phytofluene + Reduced acceptor (R09692, EC 1.3.99.28, 1.3.99.29, 1.3.99.31). Catalysed by phytoene desaturase: crtI (IMZ31_07410).
  all-trans-Phytofluene <=> all-trans-zeta-Carotene. all-trans-Phytofluene + Acceptor <=> all-trans-zeta-Carotene + Reduced acceptor (R04787, EC 1.3.99.28, 1.3.99.29, 1.3.99.31). Catalysed by phytoene desaturase: crtI.
  all-trans-zeta-Carotene <=> all-trans-Neurosporene. all-trans-zeta-Carotene + Reduced acceptor + Oxygen <=> all-trans-Neurosporene + 2 H2O + Acceptor (R04798, EC 1.3.99.26, 1.3.99.28, 1.3.99.31). Catalysed by phytoene desaturase: crtI.
  all-trans-Neurosporene <=> Lycopene. all-trans-Neurosporene + Reduced acceptor + Oxygen <=> Lycopene + Acceptor + 2 H2O (R04800, EC 1.3.99.26, 1.3.99.31). Catalysed by phytoene desaturase: crtI.
  Acetyl-CoA <=> Acetoacetyl-CoA. 2 Acetyl-CoA <=> CoA + Acetoacetyl-CoA (R00238, EC 2.3.1.9). Catalysed by acetyl-CoA C-acetyltransferase: IMZ31_17710.
  Isochorismate <=> 2-Succinyl-5-enolpyruvyl-6-hydroxy-3-cyclohexene-1-carboxylate. Isochorismate + 2-Oxoglutarate <=> 2-Succinyl-5-enolpyruvyl-6-hydroxy-3-cyclohexene-1-carboxylate + CO2 (R08165, EC 2.2.1.9). Catalysed by 2-succinyl-5-enolpyruvyl-6-hydroxy-3-cyclohexene-1-carboxylate synthase: menD (IMZ31_15020).
  2-Succinyl-5-enolpyruvyl-6-hydroxy-3-cyclohexene-1-carboxylate <=> (1R,6R)-6-Hydroxy-2-succinylcyclohexa-2,4-diene-1-carboxylate. 2-Succinyl-5-enolpyruvyl-6-hydroxy-3-cyclohexene-1-carboxylate <=> (1R,6R)-6-Hydroxy-2-succinylcyclohexa-2,4-diene-1-carboxylate + Pyruvate (R08166, EC 4.2.99.20). Catalysed by 2-succinyl-6-hydroxy-2,4-cyclohexadiene-1-carboxylate synthase: menH (IMZ31_15015).
  2-Succinylbenzoyl-CoA <=> 1,4-Dihydroxy-2-naphthoyl-CoA. 2-Succinylbenzoyl-CoA <=> 1,4-Dihydroxy-2-naphthoyl-CoA + H2O (R07263, EC 4.1.3.36). Catalysed by naphthoate synthase: menB (IMZ31_15010).
  Hydrogen peroxide <=> Oxygen. 2 Hydrogen peroxide <=> Oxygen + 2 H2O (R00009, EC 1.11.1.6). Catalysed by catalase: IMZ31_15475.
  Glycine <=> Ammonia. Glycine + Tetrahydrofolate + NAD+ <=> 5,10-Methylenetetrahydrofolate + Ammonia + CO2 + NADH + H+ (R01221, EC 1.4.1.27). Catalysed by glycine cleavage system P protein (glycine dehydrogenase) subunit 1: gcvPA (IMZ31_12615); dihydrolipoyl dehydrogenase: lpdA (IMZ31_07705), lpdA (IMZ31_12390); glycine cleavage system T protein (aminomethyltransferase): gcvT (IMZ31_12620); glycine cleavage system H protein: gcvH (IMZ31_15430).
  6,7-Dimethyl-8-(D-ribityl)lumazine <=> Riboflavin. 2 6,7-Dimethyl-8-(D-ribityl)lumazine <=> Riboflavin + 5-Amino-6-(1-D-ribitylamino)uracil (R00066, EC 2.5.1.9). Catalysed by riboflavin synthase: ribE (IMZ31_17990).
  Demethylmenaquinol <=> Menaquinol. Demethylmenaquinol + S-Adenosyl-L-methionine <=> Menaquinol + S-Adenosyl-L-homocysteine (R09736, EC 2.1.1.163). Catalysed by demethylmenaquinone methyltransferase / 2-methoxy-6-polyprenyl-1,4-benzoquinol methylase: menG (IMZ31_10110).
  2-Methoxy-6-all-trans-polyprenyl-1,4-benzoquinol <=> 5-Methoxy-2-methyl-3-(all-trans-polyprenyl)benzene-1,4-diol. S-Adenosyl-L-methionine + 2-Methoxy-6-all-trans-polyprenyl-1,4-benzoquinol <=> S-Adenosyl-L-homocysteine + 5-Methoxy-2-methyl-3-(all-trans-polyprenyl)benzene-1,4-diol (R09737, EC 2.1.1.201). Catalysed by demethylmenaquinone methyltransferase / 2-methoxy-6-polyprenyl-1,4-benzoquinol methylase: menG.
  2-C-Methyl-D-erythritol 2,4-cyclodiphosphate <=> 1-Hydroxy-2-methyl-2-butenyl 4-diphosphate. 2-C-Methyl-D-erythritol 2,4-cyclodiphosphate + 2 Reduced ferredoxin <=> 1-Hydroxy-2-methyl-2-butenyl 4-diphosphate + H2O + 2 Oxidized ferredoxin (R08689, EC 1.17.7.1). Catalysed by (E)-4-hydroxy-3-methylbut-2-enyl-diphosphate synthase: ispG (IMZ31_12895).
  2-C-Methyl-D-erythritol 2,4-cyclodiphosphate <=> 1-Hydroxy-2-methyl-2-butenyl 4-diphosphate. 1-Hydroxy-2-methyl-2-butenyl 4-diphosphate + H2O + Oxidized flavodoxin <=> 2-C-Methyl-D-erythritol 2,4-cyclodiphosphate + Reduced flavodoxin (R10859, EC 1.17.7.3). Catalysed by (E)-4-hydroxy-3-methylbut-2-enyl-diphosphate synthase: ispG.
  Anthraniloyl-CoA <=> 2-Methylquinolin-4-ol. Anthraniloyl-CoA + 2 Malonyl-CoA <=> 2-Methylquinolin-4-ol + 3 CO2 + 3 CoA (R12049, EC 2.3.1.-). Catalysed by acyl carrier protein: acpP (IMZ31_08365).
  4-Phospho-L-aspartate <=> L-Aspartate 4-semialdehyde. L-Aspartate 4-semialdehyde + Orthophosphate + NADP+ <=> 4-Phospho-L-aspartate + NADPH + H+ (R02291, EC 1.2.1.11). Catalysed by aspartate-semialdehyde dehydrogenase: asd (IMZ31_08800).
  L-Aspartate 4-semialdehyde <=> (2S,4S)-4-Hydroxy-2,3,4,5-tetrahydrodipicolinate. L-Aspartate 4-semialdehyde + Pyruvate <=> (2S,4S)-4-Hydroxy-2,3,4,5-tetrahydrodipicolinate + H2O (R10147, EC 4.3.3.7). Catalysed by 4-hydroxy-tetrahydrodipicolinate synthase: hpaI (IMZ31_06075), dapA (IMZ31_08810).
  meso-2,6-Diaminoheptanedioate <=> L-Lysine. meso-2,6-Diaminoheptanedioate <=> L-Lysine + CO2 (R00451, EC 4.1.1.20). Catalysed by diaminopimelate decarboxylase: lysA (IMZ31_04915), lysA (IMZ31_10420).
  3-Dehydroquinate <=> 3-Dehydroshikimate. 3-Dehydroquinate <=> 3-Dehydroshikimate + H2O (R03084, EC 4.2.1.10). Catalysed by 3-dehydroquinate dehydratase II: aroQ (IMZ31_12565).
  3-Dehydroshikimate <=> Shikimate. Shikimate + NADP+ <=> 3-Dehydroshikimate + NADPH + H+ (R02413, EC 1.1.1.25). Catalysed by shikimate dehydrogenase: aroE (IMZ31_13175).
  Shikimate 3-phosphate <=> 5-O-(1-Carboxyvinyl)-3-phosphoshikimate. Phosphoenolpyruvate + Shikimate 3-phosphate <=> Orthophosphate + 5-O-(1-Carboxyvinyl)-3-phosphoshikimate (R03460, EC 2.5.1.19). Catalysed by 3-phosphoshikimate 1-carboxyvinyltransferase: aroA (IMZ31_10065).
  5-O-(1-Carboxyvinyl)-3-phosphoshikimate <=> Chorismate. 5-O-(1-Carboxyvinyl)-3-phosphoshikimate <=> Chorismate + Orthophosphate (R01714, EC 4.2.3.5). Catalysed by chorismate synthase: aroC (IMZ31_10090).
  1-(2-Carboxyphenylamino)-1-deoxy-D-ribulose 5-phosphate <=> Indoleglycerol phosphate. 1-(2-Carboxyphenylamino)-1-deoxy-D-ribulose 5-phosphate <=> Indoleglycerol phosphate + CO2 + H2O (R03508, EC 4.1.1.48). Catalysed by indole-3-glycerol phosphate synthase: trpC (IMZ31_02640).
  3-Methyl-2-oxobutanoic acid <=> 2-Dehydropantoate. 5,10-Methylenetetrahydrofolate + 3-Methyl-2-oxobutanoic acid + H2O <=> Tetrahydrofolate + 2-Dehydropantoate (R01226, EC 2.1.2.11). Catalysed by 3-methyl-2-oxobutanoate hydroxymethyltransferase: panB (IMZ31_09975).
  L-Arogenate <=> L-Phenylalanine. L-Arogenate <=> L-Phenylalanine + H2O + CO2 (R00691, EC 4.2.1.51). Catalysed by prephenate dehydratase: pheA.
  Acyl-carrier protein + Malonyl-CoA <=> Malonyl-[acyl-carrier protein]. Malonyl-CoA + Acyl-carrier protein <=> CoA + Malonyl-[acyl-carrier protein] (R01626, EC 2.3.1.39). Catalysed by [acyl-carrier-protein] S-malonyltransferase: fabD (IMZ31_08355).
